Cardiolipin Biosynthesis CL(18:1(9Z)/18:2(9Z,12Z)/18:1(9Z)/18:4(6Z,9Z,12Z,15Z)) (SMP0653221)

Organism: Rattus norvegicus
Category: Metabolite Pathway / Metabolic
Propagated by homology from SMP0214830

Summary
Cardiolipin (CL) is an important component of the inner mitochondrial membrane where it constitutes about 20% of the total lipid composition. It is essential for the optimal function of numerous enzymes that are involved in mitochondrial energy metabolism (Wikipedia). Cardiolipin biosynthesis occurs mainly in the mitochondria, but there also exists an alternative synthesis route for CDP-diacylglycerol that takes place in the endoplasmic reticulum. This second route may supplement this pathway. All membrane-localized enzymes are coloured dark green in the image. First, dihydroxyacetone phosphate (or glycerone phosphate) from glycolysis is used by the cytosolic enzyme glycerol-3-phosphate dehydrogenase [NAD(+)] to synthesize sn-glycerol 3-phosphate. Second, the mitochondrial outer membrane enzyme glycerol-3-phosphate acyltransferase esterifies an acyl-group to the sn-1 position of sn-glycerol 3-phosphate to form 1-acyl-sn-glycerol 3-phosphate (lysophosphatidic acid or LPA). Third, the enzyme 1-acyl-sn-glycerol-3-phosphate acyltransferase converts LPA into phosphatidic acid (PA or 1,2-diacyl-sn-glycerol 3-phosphate) by esterifying an acyl-group to the sn-2 position of the glycerol backbone. PA is then transferred to the inner mitochondrial membrane to continue cardiolipin synthesis. Fourth, magnesium-dependent phosphatidate cytidylyltransferase catalyzes the conversion of PA into CDP-diacylglycerol. Fifth, CDP-diacylglycerol--glycerol-3-phosphate 3-phosphatidyltransferase synthesizes phosphatidylglycerophosphate (PGP). Sixth, phosphatidylglycerophosphatase and protein-tyrosine phosphatase dephosphorylates PGP to form phosphatidylglycerol (PG). Last, cardiolipin synthase catalyzes the synthesis of cardiolipin by transferring a phosphatidyl group from a second CDP-diacylglycerol to PG. It requires a divalent metal cation cofactor.

References
PMID 15057822, PMID 22673903, PMID 15489334, PMID 15632090